gamma-resorcylate degradation II in an organism or community that the file does not name
Subsystem of GCA_000742135.1 (dienerlab/2026_strain_course), a genome-scale metabolic model of an organism or community that the file does not name. It holds 3 reactions and 16 genes.

reaction | equation | compartment | EC | gene rule | PMID
rxn02141_c0: 3-oxoadipate:NAD+ oxidoreductase | H+ + NADH + Maleylacetate → NAD + 3-Oxoadipate | cytosol | 1.3.1.32 | KN046818_1_1027 or KN046818_1_1071 or KN046818_1_1491 or KN046818_1_1497 or KN046818_1_1904 or KN046818_1_1945 or KN046818_1_1952 or KN046818_1_2089 or KN046818_1_2340 or KN046818_1_2345 or KN046818_1_3190 or KN046818_1_3591 or KN046818_1_374 or KN046818_1_389 or KN046818_1_706 or KN046818_1_84 | -
rxn02142_c0: 3-oxoadipate:NADP+ oxidoreductase | H+ + NADPH + Maleylacetate → NADP + 3-Oxoadipate | cytosol | 1.3.1.32 | KN046818_1_1027 or KN046818_1_1071 or KN046818_1_1491 or KN046818_1_1497 or KN046818_1_1904 or KN046818_1_1945 or KN046818_1_1952 or KN046818_1_2089 or KN046818_1_2340 or KN046818_1_2345 or KN046818_1_3190 or KN046818_1_3591 or KN046818_1_374 or KN046818_1_389 or KN046818_1_706 or KN046818_1_84 | -
rxn16086_c0: maleylacetate reductase | H+ + NADH + 5-Methylmaleylacetate → NAD + 2-Methyl-3-oxoadipate | cytosol | 1.3.1.32 | KN046818_1_1027 or KN046818_1_1071 or KN046818_1_1491 or KN046818_1_1497 or KN046818_1_1904 or KN046818_1_1945 or KN046818_1_1952 or KN046818_1_2089 or KN046818_1_2340 or KN046818_1_2345 or KN046818_1_3190 or KN046818_1_3591 or KN046818_1_374 or KN046818_1_389 or KN046818_1_706 or KN046818_1_84 | -

Genes: KN046818_1_1027, KN046818_1_1071, KN046818_1_1491, KN046818_1_1497, KN046818_1_1904, KN046818_1_1945, KN046818_1_1952, KN046818_1_2089, KN046818_1_2340, KN046818_1_2345, KN046818_1_3190, KN046818_1_3591, KN046818_1_374, KN046818_1_389, KN046818_1_706, KN046818_1_84